Organism: Saccharomyces cerevisiae
Category: Metabolite Pathway / Metabolic

Summary:
The biosynthesis of cardiolipin (CL) begins in the endoplasmic reticulum. Glycerone phosphate interacts with an NADPH resulting in the release of NADP and glycerol 3-phosphate. Glycerol 3-phosphate reacts with glycerol-3-phosphate O-acyltransferase resulting in the release of 1-acyl-sn-glycerol 3-phosphate (lysophosphatidic acid or LysoPA). The resulting compound reacts with an acyl-CoA via lysophosphatidate acyltransferase, resulting in the release of a phosphatidic acid (PA or 1,2-diacyl-sn-glycerol 3-phosphate). Phosphatidic acid is transported to the mitochondrial outer membrane. Once in, it gets transported into the mitochondrial inner membrane. The phosphatidic acid reacts with cytidine triphosphate through a phosphatidate cytidyltransferase resulting in the release of a CDP-diacylglycerol (CDP-DG). The resulting compound reacts with a glycerol 3-phosphate through a CDP-diacylglycerol-glycerol-3-phosphate 3-phosphatidyltransferase resulting in the release of cytidine monophosphate and phosphatidylglycerophosphate (PGP). PGP reacts with phosphatidylglycerophosphatase GEP4 resulting in the release of phosphatidylglycerol (PG). PG reacts with a CDP-DG through a cardiolipin synthase resulting in the release of CL and cytidine monophosphate. Cardiolipin remodelling begins with the removal of an acyl chain to form 1-monolysocardiolipin (1-MLCL) via the lipase Cld1p. This is followed by the enzyme Taz1p transferring an acyl chain from a phospholipid (e.g. phosphatidylcholine) to reform cardiolipin.

Reactions and transport:
1. Hydrogen Ion + Glycerone phosphate + NADPH => NADP + Glycerol 3-phosphate
2. (2E)-Hexadecenoyl-CoA + Glycerol 3-phosphate => Coenzyme A + 1-palmitoylglycerol 3-phosphate; enzyme: Glycerol-3-phosphate O-acyltransferase (GPT2, SCT1)
3. Palmityl-CoA + 1-palmitoylglycerol 3-phosphate => Coenzyme A + PA(10:0/12:0); enzyme: oleoyl-CoA: lysophosphatidate acyltransferase (LOA1, ALE1, TGL4, SLC1, TGL5)
4. Transport: PA(10:0/12:0) [Endoplasmic Reticulum] => PA(10:0/12:0) [Mitochondrial Outer Membrane]; transporter: ERMES COMPLEX (MMM1, MDM12, MDM10, MDM34)
5. Transport: PA(10:0/12:0) [Mitochondrial Outer Membrane] => PA(10:0/12:0) [Inner Membrane]; transporter: Ups1/Mdm35p heterodimer (UPS1, MDM35)
6. PA(10:0/12:0) + Cytidine triphosphate + Hydrogen Ion => CDP-DG(10:0/12:0) + Pyrophosphate; enzyme: Phosphatidate cytidylyltransferase (CDS1, TAM41); EC 2.7.7.41
7. CDP-DG(10:0/12:0) + Glycerol 3-phosphate => Cytidine monophosphate + PGP(16:0/16:0) + Hydrogen Ion; enzyme: CDP-diacylglycerol--glycerol-3-phosphate 3-phosphatidyltransferase (PGS1); EC 2.7.8.5
8. Water + PGP(16:0/16:0) => PG(16:0/16:0) + Phosphate; enzyme: Phosphatidylglycerophosphatase GEP4, mitochondrial (GEP4); EC 3.1.3.27
9. PG(16:0/16:0) + CDP-DG(20:1(13Z)/24:1(11Z)) => Cytidine monophosphate + CL(10:0/12:0/20:1(13Z)/24:1(11Z)) + Hydrogen Ion; enzyme: Cardiolipin synthase (CMP-forming) (CRD1); EC 2.7.8.41
10. CL(10:0/12:0/20:1(13Z)/24:1(11Z)) => CL(10:0/12:0/20:1(13Z)/24:1(11Z)) (the change is not specified)
11. CL(10:0/12:0/20:1(13Z)/24:1(11Z)) => 1-MLCL(0:0/10:0/12:0/20:1(13Z)); enzyme: lipase Cldp1 (CENPK1137D_3078)
12. 1-MLCL(0:0/10:0/12:0/20:1(13Z)) => 2-MLCL(16:0/16:0/16:0/0:0)
13. 2-MLCL(16:0/16:0/16:0/0:0) => 2-MLCL(16:0/16:0/16:0/0:0) (the change is not specified)
14. 2-MLCL(16:0/16:0/16:0/0:0) => CL(10:0/12:0/20:1(13Z)/24:1(11Z)); enzyme: transacylase Taz1p (CENPK1137D_1833)

Proteins:
Glycerol-3-phosphate O-acyltransferase 2 (GPT2, P36148); Glycerol-3-phosphate O-acyltransferase 1 (SCT1, P32784); acyl-CoA:lyso-phospholipid acyltransferase (ALE1, Q08548); Probable 1-acyl-sn-glycerol-3-phosphate acyltransferase (SLC1, P33333); Lipase 4 (TGL4, P36165); Lysophosphatidic acid:oleoyl-CoA acyltransferase 1 (LOA1, Q06508); Lipase 5 (TGL5, Q12043); CDP-diacylglycerol--glycerol-3-phosphate 3-phosphatidyltransferase (PGS1, P25578); Phosphatidate cytidylyltransferase, mitochondrial (TAM41, P53230); Phosphatidylglycerophosphatase GEP4, mitochondrial (GEP4, P38812); Protein UPS1, mitochondrial (UPS1, Q05776); Mitochondrial distribution and morphology protein 34 (MDM34, P53083); Phosphatidate cytidylyltransferase (CDS1, P38221); Mitochondrial distribution and morphology protein 35 (MDM35, O60200); Maintenance of mitochondrial morphology protein 1 (MMM1, P41800); Mitochondrial distribution and morphology protein 10 (MDM10, P18409); Mitochondrial distribution and morphology protein 12 (MDM12, Q92328); Cardiolipin synthase (CMP-forming) (CRD1, Q07560); lipase Cldp1 (CENPK1137D_3078, N1P9W4); transacylase Taz1p (CENPK1137D_1833, N1NWI7)

Metabolites:
(2E)-Hexadecenoyl-CoA; 1-MLCL(0:0/10:0/12:0/20:1(13Z)); 1-palmitoylglycerol 3-phosphate; 2-MLCL(16:0/16:0/16:0/0:0); CDP-DG(10:0/12:0); CDP-DG(20:1(13Z)/24:1(11Z)); CL(10:0/12:0/20:1(13Z)/24:1(11Z)); Coenzyme A; Cytidine monophosphate; Cytidine triphosphate; Glycerol 3-phosphate; Glycerone phosphate; Hydrogen Ion; NADP; NADPH; PA(10:0/12:0); PG(16:0/16:0); PGP(16:0/16:0); Palmityl-CoA; Phosphate; Pyrophosphate; Water

References:
PMID 8196651, PMID 7961476, PMID 15210723, PMID 7476212, PMID 8789261, PMID 9169874, PMID 11544256, PMID 8196765, PMID 24374639, PMID 7608137, PMID 1332308, PMID 8972579, PMID 8203164

Pathway: Cardiolipin Biosynthesis CL(10:0/12:0/20:1(13Z)/24:1(11Z)) (SMP0003135, PW003933)